One subsystem of AGORA2 Acinetobacter baumannii AB307 0294, a genome-scale metabolic model of Acinetobacter baumannii AB307 0294, version 2.01: 21 reactions and 24 genes.

- ammonioacetone + Water + O2 → Hydrogen peroxide + methylglyoxal + Ammonium in the cytosol. Aminoacetone:Oxygen Oxidoreductase (Deaminating) (Flavin-Containing) (EC 1.4.3.21, 1.4.3.4, 1.4.3.6), encoded by ABBFA_RS07935. Rhea 28189; KEGG R02529; MetaNetX MNXR95149.
- L-aspartate + ATP → 4-Phospho-L-aspartate + ADP in the cytosol. aspartate kinase, irreversible, encoded by 557600.4.2315.peg.
- L-Aspartate 4-semialdehyde + Nicotinamide adenine dinucleotide phosphate + hydrogenphosphate ⇌ 4-Phospho-L-aspartate + proton + Nicotinamide adenine dinucleotide phosphate - reduced in the cytosol. aspartate-semialdehyde dehydrogenase (EC 1.2.1.11), encoded by 557600.4.3004_2.peg. MetaNetX MNXR832.
- Choline + Nicotinamide adenine dinucleotide → betaine aldehyde + proton + Nicotinamide adenine dinucleotide - reduced in the cytosol. choline dehydrogenase (EC 1.1.1.-, 1.1.1.1), encoded by ABBFA_RS13305. Rhea 33054; KEGG R08557; MetaNetX MNXR96697.
- betaine aldehyde + Water + Nicotinamide adenine dinucleotide → glycine betaine + 2 proton + Nicotinamide adenine dinucleotide - reduced in the cytosol. betaine-aldehyde dehydrogenase (EC 1.2.1.8), encoded by ABBFA_RS13300. Rhea 15308; KEGG R02565; MetaNetX MNXR96237.
- betaine aldehyde + Water + Nicotinamide adenine dinucleotide phosphate → glycine betaine + 2 proton + Nicotinamide adenine dinucleotide phosphate - reduced in the cytosol. betaine-aldehyde dehydrogenase (EC 1.2.1.8), encoded by ABBFA_RS13300. Rhea 30070; KEGG R02566; MetaNetX MNXR96238.
- O2 + D-proline → 1-pyrroline-2-carboxylate + Hydrogen peroxide + proton in the cytosol. pro-D[c]:oxygen oxidoreductase (deaminating) (EC 1.4.3.3), encoded by ABBFA_RS10905. MetaNetX MNXR68756.
- S-Aminomethyldihydrolipoylprotein + 5,6,7,8-Tetrahydrofolate → Dihydrolipolprotein + 5,10-Methylenetetrahydrofolate + Ammonium in the cytosol. glycine cleavage complex (EC 2.1.2.10), encoded by unknown gene and ABBFA_RS09640. MetaNetX MNXR82977.
- Dihydrolipolprotein + Nicotinamide adenine dinucleotide → proton + Lipoylprotein + Nicotinamide adenine dinucleotide - reduced in the cytosol. glycine-cleavage complex (EC 1.8.1.4), encoded by ABBFA_RS02700 or (unknown gene and ABBFA_RS09640) or unknown genes and ABBFA_RS09640). MetaNetX MNXR2572.
- L-serine + 5,6,7,8-Tetrahydrofolate ⇌ Glycine + Water + 5,10-Methylenetetrahydrofolate in the cytosol. Glycine Hydroxymethyltransferase, Reversible (EC 2.1.2.1), encoded by 557600.4.1088.peg. Rhea 15484; KEGG R00945; MetaNetX MNXR100142.
- proton + 3-hydroxypyruvate + Nicotinamide adenine dinucleotide - reduced ⇌ D-glycerate + Nicotinamide adenine dinucleotide in the cytosol. glycerate dehydrogenase (EC 1.1.1.29), encoded by ABBFA_RS05905. MetaNetX MNXR2769.
- proton + 3-hydroxypyruvate + Nicotinamide adenine dinucleotide phosphate - reduced ⇌ D-glycerate + Nicotinamide adenine dinucleotide phosphate in the cytosol. Glycerate dehydrogenase (NADP) (EC 1.1.1.79, 1.1.1.81), encoded by ABBFA_RS05905. MetaNetX MNXR3016.
- L-homoserine + Nicotinamide adenine dinucleotide ⇌ L-Aspartate 4-semialdehyde + proton + Nicotinamide adenine dinucleotide - reduced in the cytosol. homoserine dehydrogenase (NADH) (EC 1.1.1.3), encoded by 557600.4.1713.peg or 557600.4.3180.peg. MetaNetX MNXR3044.
- L-homoserine + Nicotinamide adenine dinucleotide phosphate ⇌ L-Aspartate 4-semialdehyde + proton + Nicotinamide adenine dinucleotide phosphate - reduced in the cytosol. homoserine dehydrogenase (NADPH) (EC 1.1.1.3), encoded by 557600.4.1713.peg or 557600.4.3180.peg. MetaNetX MNXR3045.
- ATP + L-homoserine → ADP + proton + O-phosphonato-L-homoserine(2-) in the cytosol. homoserine kinase (EC 2.7.1.39), encoded by 557600.4.258_6.peg. Rhea 13988; KEGG R01771; MetaNetX MNXR100737.
- Water + O-phosphonato-L-homoserine(2-) → hydrogenphosphate + L-threonine in the cytosol. Threonine Synthase (EC 4.2.3.1), encoded by 557600.4.3181.peg. KEGG R01466; MetaNetX MNXR104846.
- L-threonine → 2-Oxobutanoate + Ammonium in the cytosol. L-Threonine Deaminase (EC 4.3.1.19), encoded by 557600.4.1480_3.peg or 557600.4.645_2.peg. KEGG R00996; MetaNetX MNXR104714.
- 3-Phospho-D-glycerate + Nicotinamide adenine dinucleotide ⇌ 3-phosphonatooxypyruvate(3-) + proton + Nicotinamide adenine dinucleotide - reduced in the cytosol. 3-Phospho-D-glycerateNAD+ 2-oxidoreductase (EC 1.1.1.95), encoded by ABBFA_RS01810. MetaNetX MNXR4184.
- 3-phosphonatooxypyruvate(3-) + L-glutamate → 2-Oxoglutarate + O-Phospho-L-serine in the cytosol. Phosphoserine Transaminase (EC 2.6.1.52), encoded by 557600.4.821_2.peg. Rhea 14332; KEGG R04173; MetaNetX MNXR103225.
- Water + O-Phospho-L-serine → hydrogenphosphate + L-serine in the cytosol. Phosphoserine Phosphatase (L-Serine) (EC 3.1.3.3), encoded by 557600.4.3018_4.peg or 557600.4.453_4.peg or 557600.4.662_4.peg or 557600.4.909_4.peg or 557600.4.93_4.peg. Rhea 21211; KEGG R00582; MetaNetX MNXR103260.
- D-serine → Ammonium + Pyruvate in the cytosol. d_Serine deaminase (EC 4.3.1.18), encoded by ABBFA_RS13070. MetaNetX MNXR84189.

Subsystem: Glycine, serine, alanine, and threonine metabolism